TBepimetabat3475Balanced (celawson87/reverseEcology): Reactions with no subsystem
Organism: an organism or community that the file does not name
4 reactions and 3 genes.

1. UDP-N-acetylmuramoyl-L-alanyl-D-glutamyl-meso-2,6-, EC 6.3.2.10, 6.3.2.15
   ATP + UDP-N-acetylmuramoyl-L-alanyl-D-gamma-glutamyl-meso-2-6-diaminopimelate + Ala-Ala -> ADP + H+ + Phosphate + UDP-N-acetylmuramoyl-L-alanyl-D-glutamyl-6-carboxy-L-lysyl-D-alanyl- D-alanine  (cytoplasm)
   Genes: kb|g.236063.CDS.779

2. Spermidine-ABC transport, EC 3.6.3.31
   ATP [cytoplasm] + H2O [cytoplasm] + Spermidine [extracellular] -> ADP [cytoplasm] + H+ [cytoplasm] + Phosphate [cytoplasm] + Spermidine [cytoplasm]
   Genes: unknown gene and kb|g.236063.CDS.210 and unknown genes

3. cytosine transport in via proton symport
   H+ [extracellular] + Cytosine [extracellular] <-> H+ [cytoplasm] + Cytosine [cytoplasm]
   Genes: kb|g.236063.CDS.721

4. Putrescine-ABC transport, EC 3.6.3.31
   ATP [cytoplasm] + H2O [cytoplasm] + Putrescine [extracellular] -> ADP [cytoplasm] + H+ [cytoplasm] + Phosphate [cytoplasm] + Putrescine [cytoplasm]
   Genes: unknown gene and kb|g.236063.CDS.210 and unknown genes